Path2Models BMID000000141632: Pyruvate metabolism
Organism: Vibrio fischeri (strain ATCC 700601 / ES114)
37 reactions and 83 genes.
The model assigns no subsystems; reactions are grouped by the KEGG pathway of their KEGG reaction, so a group may be only a fragment of its pathway. Arrows are two-way because the pipeline did not curate directions.

reaction | equation | compartment | EC | gene rule | PMID
MNXR4502_i: acetyl-CoA:phosphate acetyltransferase | CoA + acetyl phosphate(2-) ⇌ acetyl-CoA(4-) + phosphate | intracellular | 2.3.1.8 | pta or MetaCyc_GIWP_885_MONOMER | -
MNXR15075_i: acetyl-CoA:enzyme N6-(dihydrolipoyl)lysine S-acetyltransferase | dihydrolipoylprotein + acetyl-CoA(4-) ⇌ CoA + [Dihydrolipoyllysine-residue acetyltransferase] S-acetyldihydrolipoyllysine | intracellular | 2.3.1.12 | aceF or lpdA or aceE or VF_RS11945 | -
MNXR59470_i: R03270 | H(+) + [Dihydrolipoyllysine-residue acetyltransferase] S-acetyldihydrolipoyllysine + Thiamine diphosphate ⇌ 2-Hydroxyethyl-ThPP + Enzyme N6-(lipoyl)lysine | intracellular | 1.2.4.1 | aceE or lpdA or aceF or VF_RS11945 | -
MNXR59103_i: pyruvate:thiamin diphosphate acetaldehydetransferase (decarboxylating) | H(+) + H(+) + pyruvate + Thiamine diphosphate ⇌ CO(2) + 2-Hydroxyethyl-ThPP | intracellular | 1.2.4.1, 2.2.1.6, 4.1.1.1 | aceE or VF_RS00910 or ilvN or VF_RS11755 or ilvG or ilvM or lpdA or aceF or VF_RS11945 or MetaCyc_GIWP_2306_MONOMER | -
MNXR4383_i: ATP:oxaloacetate carboxy-lyase (transphosphorylating;phosphoenolpyruvate-forming) | CO(2) + ADP + phosphoenolpyruvate ⇌ ATP + oxaloacetate | intracellular | 4.1.1.49 | pckA or ppc or MetaCyc_GIWP_2620_MONOMER | -
MNXR3464_i: (S)-malate:NAD+ oxidoreductase | H(+) + NADH(2-) + oxaloacetate ⇌ NAD(+) + (S)-malate | intracellular | 1.1.1.299, 1.1.1.37, 1.1.1.38 | mdh or MetaCyc_GIWP_273_MONOMER or MetaCyc_GIWP_1316_MONOMER | -
MNXR2338_i: (S)-malate hydro-lyase (fumarate-forming) | H2O + fumarate(2-) ⇌ (S)-malate | intracellular | 4.2.1.2 | VF_RS06120 or MetaCyc_GIWP_1240_MONOMER | -
MNXR3470_i: (S)-malate:NAD+ oxidoreductase (decarboxylating) | NAD(+) + (S)-malate ⇌ NADH(2-) + CO(2) + pyruvate | intracellular | 1.1.1.38, 1.1.1.39, 1.1.1.40, 4.1.1.3 | VF_RS08025 or VF_RS11800 or MetaCyc_GIWP_1633_MONOMER | -
MNXR4381_i: phosphate:oxaloacetate carboxy-lyase (adding phosphate;phosphoenolpyruvate-forming) | H(+) + oxaloacetate + phosphate ⇌ CO(2) + H2O + phosphoenolpyruvate | intracellular | 4.1.1.31 | ppc or pckA | -
MNXR3932_i: oxaloacetate carboxy-lyase (pyruvate-forming) | H(+) + oxaloacetate ⇌ CO(2) + pyruvate | intracellular | 1.1.1.38, 1.1.1.40, 4.1.1.-, 4.1.1.3 | oadA or VF_RS02805 or VF_RS02795 or MetaCyc_GIWP_567_MONOMER or MetaCyc_GIWP_568_MONOMER or MetaCyc_GIWP_569_MONOMER | -
MNXR3471_i: (S)-Malate:NADP+ oxidoreductase(oxaloacetate-decarboxylating) | CO(2) + pyruvate + NADPH ⇌ NADP(+) + (S)-malate | intracellular | 1.1.1.38, 1.1.1.39, 1.1.1.40, 4.1.1.3 | VF_RS11800 or MetaCyc_GIWP_2397_MONOMER | -
MNXR3388_i: acetyl-CoA:glyoxylate C-acetyltransferase (thioester-hydrolysing, carboxymethyl-forming) | H2O + acetyl-CoA(4-) + glyoxylate ⇌ H(+) + CoA + (S)-malate | intracellular | 2.3.3.9, 4.1.3.2 | aceB or VF_RS14755 or MetaCyc_GIWP_2999_MONOMER or MetaCyc_GIWP_2075_MONOMER | -
MNXR3468_i: (S)-malate:NADP+ oxidoreductase | H(+) + oxaloacetate + NADPH ⇌ NADP(+) + (S)-malate | intracellular | 1.1.1.299, 1.1.1.82 | mdh | -
MNXR56605_i: pyruvate:ferredoxin 2-oxidoreductase (CoA-acetylating) | H(+) + CO(2) + reduced ferredoxin + acetyl-CoA(4-) ⇌ CoA + oxidized ferredoxin + pyruvate | intracellular | 1.2.7.-, 1.2.7.1 | pflB or lpdA or aceF or aceE or VF_RS11945 or pflB | -
MNXR4545_i: ATP:pyruvate 2-O-phosphotransferase | pyruvate + ATP ⇌ H(+) + ADP + phosphoenolpyruvate | intracellular | 2.7.1.40 | pykF or pyk or ndk or VF_RS06430 or MetaCyc_GIWP_3243_MONOMER or MetaCyc_GIWP_2383_MONOMER | -
MNXR4414_i: ATP:pyruvate,water phosphotransferase | H2O + pyruvate + ATP ⇌ 2 H(+) + AMP + phosphoenolpyruvate + phosphate | intracellular | 2.7.9.2 | VF_RS06430 or pykF or pyk or MetaCyc_GIWP_1303_MONOMER | -
MNXR15015_i: NTP:pyruvate O2-phosphotransferase | pyruvate + ribonucleoside triphosphate ⇌ ribonucleoside diphosphate + phosphoenolpyruvate | intracellular | 2.7.1.40 | pykF or pyk or VF_RS06430 | -
MNXR55831_i: GTP:oxaloacetate carboxy-lyase (adding GTP;phosphoenolpyruvate-forming) | H(+) + oxaloacetate + GTP ⇌ CO(2) + GDP(2-) + phosphoenolpyruvate | intracellular | 4.1.1.32 | ppc or pckA | -
MNXR57656_i: ITP:oxaloacetate carboxy-lyase (adding ITP; phosphoenolpyruvate-forming) | H(+) + CO(2) + phosphoenolpyruvate + IDP ⇌ ITP(3-) + oxaloacetate | intracellular | 4.1.1.32, 4.1.1.49 | ppc or pckA | -
MNXR4112_i: Pyruvate:carbon-dioxide ligase (ADP-forming) | pyruvate + ATP + bicarbonate ⇌ H(+) + oxaloacetate + ADP + phosphate | intracellular | 6.4.1.1 | oadA or VF_RS02805 or VF_RS02795 or MetaCyc_GIWP_2515_MONOMER | -
MNXR3212_i: (R)-Lactate:NAD+ oxidoreductase | H(+) + NADH(2-) + pyruvate ⇌ (R)-lactate + NAD(+) | intracellular | 1.1.1.28 | VF_RS05495 or MetaCyc_GIWP_1113_MONOMER | -
MNXR2772_i: (R)-S-Lactoylglutathione hydrolase | H(+) + (R)-lactate + glutathione ⇌ (R)-S-lactoylglutathionate(1-) + H2O | intracellular | 3.1.2.6 | gloB or MetaCyc_GIWP_1254_MONOMER or MetaCyc_GIWP_2041_MONOMER | -
MNXR3231_i: (R)-S-Lactoylglutathione methylglyoxal-lyase (isomerizing) | methylglyoxal + glutathione ⇌ (R)-S-lactoylglutathionate(1-) | intracellular | 4.4.1.5 | gloA or VF_RS06285 or gloA or VF_RS16675 or MetaCyc_GIWP_3544_MONOMER or MetaCyc_GIWP_2862_MONOMER or MetaCyc_GIWP_3392_MONOMER or MetaCyc_GIWP_978_MONOMER or MetaCyc_GIWP_1274_MONOMER | -
MNXR60456_i: enzyme N6-(dihydrolipoyl)lysine:NAD+ oxidoreductase | H(+) + NADH(2-) + Enzyme N6-(lipoyl)lysine ⇌ dihydrolipoylprotein + NAD(+) | intracellular | 1.8.1.4 | lpdA or VF_RS11945 or sucA or odhB or aceF or aceE | -
MNXR353_i: acetaldehyde:NAD+ oxidoreductase (CoA-acetylating) | H(+) + NADH(2-) + acetyl-CoA(4-) ⇌ CoA + acetaldehyde + NAD(+) | intracellular | 1.2.1.10 | adhE or MetaCyc_GIWP_968_MONOMER | -
MNXR657_i: Acetaldehyde:NAD+ oxidoreductase | H2O + acetaldehyde + NAD(+) ⇌ 2 H(+) + NADH(2-) + acetate | intracellular | 1.17.1.4, 1.2.1.18, 1.2.1.19, 1.2.1.21, 1.2.1.22, 1.2.1.24, 1.2.1.28, 1.2.1.3, 1.2.1.31, 1.2.1.32, 1.2.1.36, 1.2.1.39, 1.2.1.41, 1.2.1.46, 1.2.1.47, 1.2.1.48, 1.2.1.5, 1.2.1.69, 1.2.1.8, 1.5.1.12 | - | -
MNXR390_i: ATP:acetate phosphotransferase | acetyl phosphate(2-) + ADP ⇌ acetate + ATP | intracellular | 2.7.2.1, 2.7.2.15 | VF_RS04385 or VF_RS17430 or MetaCyc_GIWP_3549_MONOMER or MetaCyc_GIWP_886_MONOMER | -
MNXR56306_i: ATP:acetate adenylyltransferase | H(+) + acetate + ATP ⇌ diphosphate(3-) + acetyl AMP | intracellular | 6.2.1.1 | acs | -
MNXR56276_i: acetyl adenylate:CoA acetyltransferase | H(+) + AMP + acetyl-CoA(4-) ⇌ CoA + acetyl AMP | intracellular | 6.2.1.1 | acs | -
MNXR8294_i: diphosphate:acetate phosphotransferase | acetyl phosphate(2-) + phosphate ⇌ diphosphate(3-) + acetate | intracellular | 2.7.2.12 | VF_RS04385 or VF_RS17430 | -
MNXR461_i: Acetyl phosphate phosphohydrolase | H2O + acetyl phosphate(2-) ⇌ H(+) + acetate + phosphate | intracellular | 3.6.1.7 | yccX | -
MNXR9724_i: Acetate:CoA ligase (ADP-forming) | CoA + acetate + ATP ⇌ acetyl-CoA(4-) + ADP + phosphate | intracellular | 6.2.1.13 | acs | -
MNXR3135_i: acetyl-CoA:3-methyl-2-oxobutanoate C-acetyltransferase (thioester-hydrolysing, carboxymethyl-forming) | H2O + acetyl-CoA(4-) + 3-methyl-2-oxobutanoate ⇌ H(+) + CoA + (2S)-2-isopropylmalate(2-) | intracellular | 2.3.3.13, 4.1.3.12 | leuA or MetaCyc_GIWP_291_MONOMER | -
MNXR4175_i: Acetyl-CoA:formate C-acetyltransferase | CoA + pyruvate ⇌ acetyl-CoA(4-) + formate | intracellular | 1.97.1.4, 2.3.1.54 | pflB or pflB or lpdA or aceF or aceE or VF_RS11945 or MetaCyc_GIWP_2885_MONOMER or MetaCyc_GIWP_1676_MONOMER or MetaCyc_GIWP_2228_MONOMER | -
MNXR358_i: Acetyl-CoA:carbon-dioxide ligase (ADP-forming) | H(+) + malonyl-CoA(5-) + ADP + phosphate ⇌ acetyl-CoA(4-) + ATP + bicarbonate | intracellular | 6.4.1.2 | accD or accA or accB or accC | -
MNXR3215_i: (S)-Lactate:NAD+ oxidoreductase | H(+) + NADH(2-) + pyruvate ⇌ (S)-lactate + NAD(+) | intracellular | 1.1.1.27 | MetaCyc_GIWP_273_MONOMER | -
MNXR35686_i: Succinate:ubiquinone oxidoreductase | succinate(2-) + Ubiquinone ⇌ Ubiquinol + fumarate(2-) | intracellular | 1.3.5.1 | sdhC or sdhD or sdhA or VF_RS04310 or frdA or VF_RS12155 or frdC or frdD | -